2775506928_genes (wtscott31/megasphaera-mjr8396c-gem): UTP and CTP dephosphorylation II
Organism: an organism or community that the file does not name
4 reactions and 5 genes.

- H2O + ATP -> Phosphate + H+ + ADP in the cytosol. ATP phosphohydrolase (protein-secreting) (EC 7.1.2.2), encoded by 2776382210 or 2776381581 or 2776382163 or 2776383005. KEGG R00086; MetaNetX MNXR96131.
- NH3 + ATP + UTP -> Phosphate + 2 H+ + ADP + CTP in the cytosol. UTP:ammonia ligase(ADP-forming) (EC 6.3.4.2), encoded by 2776381538. KEGG R00571; MetaNetX MNXR96944.
- H2O + ATP + L-Glutamine + UTP -> Phosphate + 2 H+ + ADP + L-Glutamate + CTP in the cytosol. UTP:L-glutamine amido-ligase (ADP-forming) (EC 6.3.4.2), encoded by 2776381538. KEGG R00573; MetaNetX MNXR96945.
- 2 H+ + O2 + 2 NADH -> 2 H2O + 2 NAD in the cytosol. rxn13771 (EC 3.6.1.54), no gene assigned. KEGG R10517; MetaNetX MNXR113850.

Genes: 2776382210, 2776381581, 2776382163, 2776383005, 2776381538